Porphyrin and chlorophyll metabolism in Halorubrum lacusprofundi (strain ATCC 49239 / DSM 5036 / JCM 8891 / ACAM 34)
Subsystem of Path2Models BMID000000141623, a genome-scale metabolic model of Halorubrum lacusprofundi (strain ATCC 49239 / DSM 5036 / JCM 8891 / ACAM 34). It holds 40 reactions and 54 genes.
The model assigns no subsystems; reactions are grouped by the KEGG pathway of their KEGG reaction, so a group may be only a fragment of its pathway. Arrows are two-way because the pipeline did not curate directions.

1. protoheme IX farnesyltransferase, EC 2.5.1.-
   H2O + heme b + Farnesyl diphosphate ⇌ diphosphate(3-) + ferroheme o  (intracellular)
   Genes: HLAC_RS11955 or MetaCyc_GIWW_2910_MONOMER or MetaCyc_GIWW_2460_MONOMER

2. R07412
   ferroheme o ⇌ heme a  (intracellular)
   Genes: HLAC_RS08945

3. L-glutamate:tRNA(Glu) ligase (AMP-forming), EC 6.1.1.17, 6.1.1.24
   ATP + L-glutamate + tRNA(Glu) ⇌ diphosphate(3-) + AMP + L-glutamyl-tRNA(Glu)  (intracellular)
   Genes: HLAC_RS11540 or MetaCyc_GIWW_2374_MONOMER

4. L-glutamate-semialdehyde: NADP+ oxidoreductase(L-glutamyl-tRNA(Glu)-forming), EC 1.2.1.70
   H(+) + NADPH + L-glutamyl-tRNA(Glu) ⇌ (S)-4-amino-5-oxopentanoic acid zwitterion + NADP(+) + tRNA(Glu)  (intracellular)
   Genes: hemA or MetaCyc_GIWW_2180_MONOMER

5. (S)-4-Amino-5-oxopentanoate 4,5-aminomutase, EC 5.4.3.8
   5-aminolevulinate ⇌ (S)-4-amino-5-oxopentanoic acid zwitterion  (intracellular)
   Genes: hemL or MetaCyc_GIWW_2677_MONOMER

6. R05222, EC 2.7.7.62
   H(+) + GTP + adenosylcobinamide phosphate(1-) ⇌ diphosphate(3-) + adenosylcobinamide-GDP  (intracellular)
   Genes: MetaCyc_GIWW_244_MONOMER

7. R05223, EC 2.7.8.26
   H(+) + GMP(3-) + adenosylcobalamin ⇌ adenosylcobinamide-GDP + alpha-ribazole  (intracellular)
   Genes: cobS or MetaCyc_GIWW_243_MONOMER

8. R04594, EC 3.1.3.73
   alpha-ribazole + phosphate ⇌ alpha-ribazole 5'-phosphate(2-) + H2O  (intracellular)

9. Nicotinate-nucleotide:dimethylbenzimidazole phospho-D-ribosyltransferase, EC 2.4.2.21
   H(+) + alpha-ribazole 5'-phosphate(2-) + nicotinate ⇌ 5,6-dimethylbenzimidazole + nicotinate beta-D-ribonucleotide  (intracellular)

10. Magnesium-protoporphyrin IX chelatase, EC 6.6.1.1
   H2O + ATP + Mg(2+) + Protoporphyrin ⇌ 3 H(+) + ADP + phosphate + Mg-protoporphyrin  (intracellular)
   Genes: HLAC_RS16775 or MetaCyc_GIWW_3524_MONOMER

11. porphobilinogen:(4-[2-carboxyethyl]-3-[carboxymethyl]pyrrol-2-yl)methyltransferase (hydrolysing), EC 2.5.1.61, 4.2.1.24, 4.3.1.8
   H2O + 4 porphobilinogen(1-) ⇌ 4 NH4(+) + preuroporphyrinogen(8-)  (intracellular)
   Genes: hemC

12. Hydroxymethylbilane hydro-lyase(cyclizing), EC 4.2.1.75
   H2O + uroporphyrinogen III(8-) ⇌ preuroporphyrinogen(8-)  (intracellular)
   Genes: HLAC_RS11200

13. 5-aminolevulinate hydro-lyase (adding 5-aminolevulinate and cyclizing; porphobilinogen-forming), EC 4.2.1.24
   H(+) + 2 H2O + porphobilinogen(1-) ⇌ 2 5-aminolevulinate  (intracellular)
   Genes: hemB or MetaCyc_GIWW_15_MONOMER

14. S-Adenosyl-L-methionine:uroporphyrin-III C-methyltransferase, EC 4.99.1.4
   H(+) + 2 H(+) + siroheme ⇌ Fe(2+) + sirohydrochlorin  (intracellular)
   Genes: HLAC_RS10600 or MetaCyc_GIWW_2179_MONOMER

15. S-Adenosyl-L-methionine:uroporphyrin-III C-methyltransferase, EC 1.3.1.76, 2.1.1.107
   H(+) + NADH(2-) + sirohydrochlorin ⇌ NAD(+) + dihydrosirohydrochlorin  (intracellular)
   Genes: HLAC_RS10600

16. S-adenosyl-L-methionine:uroporphyrin-III C-methyltransferase, EC 2.1.1.107
   H(+) + 2 S-adenosyl-L-homocysteine + dihydrosirohydrochlorin ⇌ 2 S-adenosyl-L-methionine + uroporphyrinogen III(8-)  (intracellular)
   Genes: cobA

17. S-adenosyl-L-methionine:cobalt-factor-II C20-methyltransferase, EC 2.1.1.151
   H(+) + S-adenosyl-L-homocysteine + cobalt-factor III ⇌ S-adenosyl-L-methionine + cobalt-sirohydrochlorin  (intracellular)
   Genes: HLAC_RS16840

18. R05809, EC 2.1.1.131
   S-adenosyl-L-homocysteine + cobalt-precorrin 4 ⇌ S-adenosyl-L-methionine + cobalt-precorrin 3  (intracellular)
   Genes: cobJ or HLAC_RS16825

19. cobalt-precorrin-4 methyltransferase, EC 2.1.1.133
   H(+) + S-adenosyl-L-homocysteine + cobalt-precorrin 5 ⇌ S-adenosyl-L-methionine + cobalt-precorrin 4  (intracellular)
   Genes: HLAC_RS16835

20. R07774, EC 2.1.1.-
   CO(2) + S-adenosyl-L-homocysteine + cobalt-precorrin-7 ⇌ S-adenosyl-L-methionine + cobalt-dihydro-precorrin 6  (intracellular)
   Genes: HLAC_RS16760

21. S-adenosyl-L-methionine:precorrin-7 C15-methyltransferase (C-12-decarboxylating), EC 2.1.1.196
   H(+) + S-adenosyl-L-homocysteine + cobalt-precorrin-8X ⇌ S-adenosyl-L-methionine + cobalt-precorrin-7  (intracellular)
   Genes: cbiT

22. S-adenosyl-L-methionine:precorrin-4 C20-methyltransferase, EC 2.1.1.130
   H(+) + precorrin-3A(7-) + S-adenosyl-L-homocysteine ⇌ S-adenosyl-L-methionine + dihydrosirohydrochlorin  (intracellular)
   Genes: HLAC_RS16840

23. S-adenosyl-L-methionine:precorrin-3B C17-methyltransferase, EC 2.1.1.131
   2 H(+) + precorrin-4(8-) + S-adenosyl-L-homocysteine ⇌ precorrin-3B(7-) + S-adenosyl-L-methionine  (intracellular)
   Genes: cobJ or HLAC_RS16825

24. S-adenosyl-L-methionine:precorrin-4 C11 methyltransferase, EC 2.1.1.133
   H(+) + precorrin-5(8-) + S-adenosyl-L-homocysteine ⇌ precorrin-4(8-) + S-adenosyl-L-methionine  (intracellular)
   Genes: HLAC_RS16835 or MetaCyc_GIWW_3538_MONOMER

25. S-Adenosyl-L-methionine:1-precorrin-6Y C5,15-methyltransferase (C-12-decarboxylating), EC 2.1.1.132
   2 H(+) + CO(2) + precorrin-8X(7-) + 2 S-adenosyl-L-homocysteine ⇌ 2 S-adenosyl-L-methionine + precorrin-6B  (intracellular)
   Genes: MetaCyc_GIWW_3540_MONOMER

26. sirohydrochlorin cobalt-lyase, EC 4.99.1.3
   H(+) + cobalt-sirohydrochlorin ⇌ Co(2+) + sirohydrochlorin  (intracellular)
   Genes: HLAC_RS01305

27. hydrogenobyrinic-acid-a,c-diamide:cobalt cobalt-ligase (ADP-forming), EC 6.6.1.2
   H2O + ATP + Co(2+) + hydrogenobyrinate a,c-diamide ⇌ 3 H(+) + ADP + phosphate + cob(II)yrinic acid a,c diamide(4-)  (intracellular)
   Genes: cobN or MetaCyc_GIWW_3523_MONOMER

28. cobyrinate:L-glutamine amido-ligase (ADP-forming), EC 6.3.5.11
   2 H(+) + 2 ADP + 2 L-glutamate + 2 phosphate + cob(II)yrinic acid a,c diamide(4-) ⇌ cob(II)yrinate(6-) + 2 H2O + 2 ATP + 2 L-glutamine zwitterion  (intracellular)
   Genes: HLAC_RS01150

29. R05814, EC 5.4.1.2
   cob(II)yrinate(6-) ⇌ cobalt-precorrin-8X  (intracellular)
   Genes: HLAC_RS16765

30. R05224, EC 6.3.5.9
   2 H2O + 2 ATP + 2 L-glutamine zwitterion + hydrogenobyrinate ⇌ 2 H(+) + 2 ADP + 2 L-glutamate + 2 phosphate + hydrogenobyrinate a,c-diamide  (intracellular)
   Genes: HLAC_RS01150 or MetaCyc_GIWW_3400_MONOMER or MetaCyc_GIWW_3444_MONOMER or MetaCyc_GIWW_3577_MONOMER or MetaCyc_GIWW_3088_MONOMER or MetaCyc_GIWW_3160_MONOMER or MetaCyc_GIWW_241_MONOMER or MetaCyc_GIWW_284_MONOMER or MetaCyc_GIWW_612_MONOMER

31. R05225, EC 6.3.5.10
   4 H(+) + 4 ADP + adenosylcobyrate + 4 L-glutamate + 4 phosphate ⇌ adenosylcob(III)yrinate a,c-diamide + 4 H2O + 4 ATP + 4 L-glutamine zwitterion  (intracellular)
   Genes: HLAC_RS01185 or MetaCyc_GIWW_248_MONOMER

32. ATP:cob(I)yrinic acid-a,c-diamide Cobeta-adenosyltransferase, EC 2.5.1.17
   H(+) + ATP + Cob(I)yrinate a,c diamide ⇌ adenosylcob(III)yrinate a,c-diamide + triphosphate(4-)  (intracellular)
   Genes: HLAC_RS01180

33. ATP:cobinamide Cobeta-adenosyltransferase, EC 2.5.1.17
   H(+) + cob(I)inamide + ATP ⇌ triphosphate(4-) + adenosylcobinamide  (intracellular)
   Genes: HLAC_RS01180 or MetaCyc_GIWW_247_MONOMER or MetaCyc_GIWW_2401_MONOMER

34. adenosylcobinamide amidohydrolase, EC 3.5.1.90
   H2O + adenosylcobinamide ⇌ (2R)-2-hydroxypropylammonium + adenosylcobyrate  (intracellular)
   Genes: HLAC_RS01175 or HLAC_RS01155

35. adenosylcobyric acid:(R)-1-aminopropan-2-ol ligase (ADP-forming), EC 6.3.1.10
   H(+) + adenosylcobinamide + ADP + phosphate ⇌ (2R)-2-hydroxypropylammonium + ATP + adenosylcobyrate  (intracellular)
   Genes: HLAC_RS01155 or HLAC_RS01175

36. adenosylcobyric acid:(R)-1-aminopropan-2-yl phosphate ligase, EC 6.3.1.10
   H(+) + ADP + adenosylcobinamide phosphate(1-) + phosphate ⇌ (R)-1-ammoniopropan-2-yl phosphate(1-) + ATP + adenosylcobyrate  (intracellular)
   Genes: HLAC_RS01155 or MetaCyc_GIWW_242_MONOMER

37. ATP:cob(I)alamin Co-beta-adenosyltransferase, EC 2.5.1.17
   H(+) + ATP + cob(I)alamin ⇌ triphosphate(4-) + adenosylcobalamin  (intracellular)
   Genes: MetaCyc_GIWW_247_MONOMER or MetaCyc_GIWW_2401_MONOMER

38. Precorrin 8X 11,12-methylmutase, EC 5.4.1.2
   H(+) + precorrin-8X(7-) ⇌ hydrogenobyrinate  (intracellular)
   Genes: HLAC_RS16765 or MetaCyc_GIWW_3522_MONOMER

39. cobalt-precorrin 5A acylhydrolase, EC 3.7.1.12
   H(+) + acetaldehyde + Cobalt-precorrin 5B ⇌ 2 H(+) + H2O + cobalt-precorrin 5  (intracellular)
   Genes: cbiG

40. Bilirubin:oxygen oxidoreductase, EC 1.3.3.5
   2 H2O + 2 biliverdin(2-) ⇌ dioxygen + 2 bilirubin(2-)  (intracellular)
   Genes: MetaCyc_GIWW_1074_MONOMER

Genes: HLAC_RS11955, MetaCyc_GIWW_2910_MONOMER, MetaCyc_GIWW_2460_MONOMER, HLAC_RS16775, MetaCyc_GIWW_3524_MONOMER, HLAC_RS11200, cobA, hemC, hemB, MetaCyc_GIWW_15_MONOMER, hemL, MetaCyc_GIWW_2677_MONOMER, hemA, MetaCyc_GIWW_2180_MONOMER, HLAC_RS11540, MetaCyc_GIWW_2374_MONOMER, HLAC_RS10600, MetaCyc_GIWW_2179_MONOMER, HLAC_RS01305, HLAC_RS16840, cobJ, HLAC_RS16825, HLAC_RS16835, HLAC_RS16760, cbiT, MetaCyc_GIWW_3538_MONOMER, HLAC_RS16765, MetaCyc_GIWW_3522_MONOMER, HLAC_RS01150, MetaCyc_GIWW_3400_MONOMER, MetaCyc_GIWW_3444_MONOMER, MetaCyc_GIWW_3577_MONOMER, MetaCyc_GIWW_3088_MONOMER, MetaCyc_GIWW_3160_MONOMER, MetaCyc_GIWW_241_MONOMER, MetaCyc_GIWW_284_MONOMER, MetaCyc_GIWW_612_MONOMER, cobN, MetaCyc_GIWW_3523_MONOMER, HLAC_RS01180, HLAC_RS01185, MetaCyc_GIWW_248_MONOMER, HLAC_RS01175, HLAC_RS01155, MetaCyc_GIWW_247_MONOMER, MetaCyc_GIWW_2401_MONOMER, cobS, MetaCyc_GIWW_243_MONOMER, HLAC_RS08945, MetaCyc_GIWW_242_MONOMER, cbiG, MetaCyc_GIWW_1074_MONOMER, MetaCyc_GIWW_244_MONOMER, MetaCyc_GIWW_3540_MONOMER